Histidine metabolism - Mycobacterium avium subsp. paratuberculosis MAP4
KEGG pathway mao00340
Organism: Mycobacterium avium subsp. paratuberculosis MAP4 (Prokaryotes > Bacteria > Actinomycetota > Mycobacterium)
The steps and any description are KEGG's general ones. This genome's genes are matched to them by orthology.
Only part of this genome's gene assignments is listed here.
Class: Metabolism > Amino acid metabolism

[Histidine biosynthesis, PRPP => histidine (module M00026, complete in this genome)]
1) 5-Phospho-alpha-D-ribose 1-diphosphate <=> 1-(5-Phospho-D-ribosyl)-ATP. 1-(5-Phospho-D-ribosyl)-ATP + Diphosphate <=> ATP + 5-Phospho-alpha-D-ribose 1-diphosphate (R01071, EC 2.4.2.17). Catalysed by ATP phosphoribosyltransferase: MAP4_1982.
2) 1-(5-Phospho-D-ribosyl)-ATP => Phosphoribosyl-AMP. 1-(5-Phospho-D-ribosyl)-ATP + H2O <=> Phosphoribosyl-AMP + Diphosphate (R04035, EC 3.6.1.31). Catalysed by phosphoribosyl-ATP pyrophosphohydrolase: MAP4_1981.
3) Phosphoribosyl-AMP => 5-(5-Phospho-D-ribosylaminoformimino)-1-(5-phosphoribosyl)-imidazole-4-carboxamide. Phosphoribosyl-AMP + H2O <=> 5-(5-Phospho-D-ribosylaminoformimino)-1-(5-phosphoribosyl)-imidazole-4-carboxamide (R04037, EC 3.5.4.19). Catalysed by phosphoribosyl-AMP cyclohydrolase: MAP4_2548.
4) 5-(5-Phospho-D-ribosylaminoformimino)-1-(5-phosphoribosyl)-imidazole-4-carboxamide <=> N-(5'-Phospho-D-1'-ribulosylformimino)-5-amino-1-(5''-phospho-D-ribosyl)-4-imidazolecarboxamide (R04640, EC 5.3.1.16). Catalysed by phosphoribosyl isomerase A: MAP4_2551.
5) N-(5'-Phospho-D-1'-ribulosylformimino)-5-amino-1-(5''-phospho-D-ribosyl)-4-imidazolecarboxamide => D-erythro-1-(Imidazol-4-yl)glycerol 3-phosphate. N-(5'-Phospho-D-1'-ribulosylformimino)-5-amino-1-(5''-phospho-D-ribosyl)-4-imidazolecarboxamide + L-Glutamine <=> D-erythro-1-(Imidazol-4-yl)glycerol 3-phosphate + 1-(5'-Phosphoribosyl)-5-amino-4-imidazolecarboxamide + L-Glutamate (R04558, EC 4.3.2.10). Catalysed by imidazole glycerol-phosphate synthase subunit HisF: MAP4_2549; imidazole glycerol-phosphate synthase subunit HisH: MAP4_2552.
6) D-erythro-1-(Imidazol-4-yl)glycerol 3-phosphate => 3-(Imidazol-4-yl)-2-oxopropyl phosphate. D-erythro-1-(Imidazol-4-yl)glycerol 3-phosphate <=> 3-(Imidazol-4-yl)-2-oxopropyl phosphate + H2O (R03457, EC 4.2.1.19). Catalysed by imidazoleglycerol-phosphate dehydratase: MAP4_2553.
7) 3-(Imidazol-4-yl)-2-oxopropyl phosphate <=> L-Histidinol phosphate. L-Histidinol phosphate + 2-Oxoglutarate <=> 3-(Imidazol-4-yl)-2-oxopropyl phosphate + L-Glutamate (R03243, EC 2.6.1.9). Catalysed by histidinol-phosphate aminotransferase: MAP4_1842, MAP4_2554, MAP4_3619, MAP4_4336.
8) L-Histidinol phosphate => L-Histidinol. L-Histidinol phosphate + H2O <=> L-Histidinol + Orthophosphate (R03013, EC 3.1.3.15). Catalysed by histidinol-phosphatase: MAP4_0602.
9) L-Histidinol => L-Histidinal. L-Histidinol + NAD+ <=> L-Histidinal + NADH + H+ (R03012, EC 1.1.1.23). Catalysed by histidinol dehydrogenase: MAP4_2555.
10) L-Histidinal => L-Histidine. L-Histidinal + H2O + NAD+ <=> L-Histidine + NADH + H+ (R01163, EC 1.1.1.23). Catalysed by histidinol dehydrogenase: MAP4_2555.

[Ergothioneine biosynthesis, bacteria, histidine => ergothioneine (module M01062, complete in this genome)]
1) L-Glutamate + L-Cysteine => gamma-L-Glutamyl-L-cysteine. ATP + L-Glutamate + L-Cysteine <=> ADP + Orthophosphate + gamma-L-Glutamyl-L-cysteine (R00894, EC 6.3.2.2). Catalysed by glutamate---cysteine ligase: MAP4_3565.
2) New starting compound: L-Histidine => Hercynine. L-Histidine + 3 S-Adenosyl-L-methionine + H+ <=> Hercynine + 3 S-Adenosyl-L-homocysteine (R01169, EC 2.1.1.44). Catalysed by L-histidine Nalpha-methyltransferase: MAP4_3568.
3) gamma-L-Glutamyl-L-cysteine + Hercynine => gamma-L-Glutamyl-S-(hercyn-2-yl)-L-cysteine S-oxide. Hercynine + gamma-L-Glutamyl-L-cysteine + Oxygen <=> gamma-L-Glutamyl-S-(hercyn-2-yl)-L-cysteine S-oxide + H2O (R11013, EC 1.14.99.50). Catalysed by gamma-glutamyl hercynylcysteine S-oxide synthase: MAP4_3566.
4) gamma-L-Glutamyl-S-(hercyn-2-yl)-L-cysteine S-oxide => S-(Hercyn-2-yl)-L-cysteine S-oxide. gamma-L-Glutamyl-S-(hercyn-2-yl)-L-cysteine S-oxide + H2O <=> S-(Hercyn-2-yl)-L-cysteine S-oxide + L-Glutamate (R11021, EC 3.5.1.118). Catalysed by gamma-glutamyl hercynylcysteine S-oxide hydrolase: MAP4_3567.
5) S-(Hercyn-2-yl)-L-cysteine S-oxide => Ergothioneine. S-(Hercyn-2-yl)-L-cysteine S-oxide + Reduced acceptor <=> Ergothioneine + Pyruvate + Ammonia + Acceptor (R11023, EC 4.4.1.36). Catalysed by hercynylcysteine S-oxide lyase: MAP4_3569.

[Further reactions]
- Imidazole-4-acetaldehyde => Imidazole-4-acetate. Imidazole-4-acetaldehyde + NAD+ + H2O <=> Imidazole-4-acetate + NADH + H+ (R04065, EC 1.2.1.3). Catalysed by aldehyde dehydrogenase (NAD+): MAP4_0110, MAP4_0208, MAP4_0263, MAP4_1236, MAP4_1485, MAP4_3105, MAP4_3263.
- N-Methylhistamine => Methylimidazole acetaldehyde. N-Methylhistamine + H2O + Oxygen <=> Methylimidazole acetaldehyde + Ammonia + Hydrogen peroxide (R04674, EC 1.4.3.4). Catalysed by monoamine oxidase: MAP4_0560.

[Modules complete in this genome]
- Histidine biosynthesis, PRPP => histidine (M00026)
- Ergothioneine biosynthesis, bacteria, histidine => ergothioneine (M01062)
